Glyoxylate and dicarboxylate metabolism in Eubacterium limosum ATCC 8486
Subsystem of EMBL GEMs Eubacterium limosum ATCC 8486, a genome-scale metabolic model of Eubacterium limosum ATCC 8486. It holds 3 reactions and 2 genes.
The model file names no subsystems; reactions are grouped by the subsystem or pathway that their identifiers have in BiGG, VMH, KEGG or MetaCyc, so a group may be only a fragment of its pathway.

- Glycolate + O2 → Glyoxylate + Hydrogen peroxide in the cytosol. Glycolate oxidase (EC 1.1.3.15), encoded by lctD or B2M23_RS15170.
- Glyoxylate + H2O + O2 → H+ + Hydrogen peroxide + Oxalate in the cytosol. Glyoxylate dehydrogenase (EC 1.2.3.5), no gene assigned.
- Glyoxylate + L-Serine ⇌ Glycine + Hydroxypyruvate in the cytosol. Serine-glyoxilate aminotransferase (EC 2.6.1.45), no gene assigned.